One subsystem of iCTH669 (maranasgroup/ctRBA), a genome-scale metabolic model of an organism or community that the file does not name: 6 reactions and 7 genes.
The model file names no subsystems; reactions are grouped by the subsystem or pathway that their identifiers have in BiGG, VMH, KEGG or MetaCyc, so a group may be only a fragment of its pathway.

1. UDP-glucuronate 5-epimerase, EC 5.1.3.12
   UDPglucuronate_c <-> UDP-L-iduronate  (cytosol)
   Genes: GenBank_NAD__dependent_epimerase/dehydratase_Clo1313_1999 or GenBank_NAD__dependent_epimerase/dehydratase_Clo1313_0892

2. CTP:N-glycoloylneuraminate cytidylyltransferase, EC 2.7.7.43
   NeuNGc + CTP_c -> CMP-NeuNGc + PPi_c  (cytosol)
   Genes: GenBank_acylneuraminate_cytidylyltransferase_Clo1313_0228

3. UTP:N-acetyl-alpha-D-glucosamine-1-phosphate uridylyltransferase, EC 2.7.7.23
   N Acetyl D glucosamine1 phosphate c + UTP_c + H plus c -> PPi_c + UDP N acetylglucosamine c  (cytosol)
   Genes: GenBank_UDP__N__acetylglucosamine_pyrophosphorylase_Clo1313_0217

4. UDP-N-acetylmuramate:NAD+ oxidoreductase, EC 1.1.1.158
   H plus c + NADH_c + UDP N acetylglucosamine enolpyruvate c -> NAD_c + UDP MurNAc c  (cytosol)
   Genes: GenBank_UDP__N__acetylenolpyruvoylglucosamine_reductase_Clo1313_2119

5. UDP-N-acetyl-D-galactosamine dehydrogenase, EC 1.1.1.-
   H2O_c + 2 NAD_c + UDP N acetyl D galactosamine c <-> 3 H plus c + 2 NADH_c + UDP N acetyl D galactosaminuronic acid c  (cytosol)
   Genes: GenBank_nucleotide_sugar_dehydrogenase_Clo1313_3003

6. CDP 4 dehydro 6 deoxyglucose reductase (NADP), EC 1.17.1.1
   CDP 4 dehydro 6 deoxy D glucose c + H plus c + NADPH_c -> CDP 4 dehydro 3 6 dideoxy D glucose c + H2O_c + NADP_c  (cytosol)
   Genes: GenBank_DegT/DnrJ/EryC1/StrS_aminotransferase_Clo1313_0145

Subsystem: Amino sugar and nucleotide sugar metabolism